A KEGG organism pathway
Organism: Citromicrobium sp. JL477 (Prokaryotes > Bacteria > Alphaproteobacteria > Citromicrobium)
Derived from the reference map by orthology, which does not show that the pathway is active here.
Only part of this genome's gene assignments is listed here.

Reaction sequence 1 (genes listed for only part of it):
1) Palmitoyl-CoA => trans-Hexadec-2-enoyl-CoA. Palmitoyl-CoA + FAD <=> trans-Hexadec-2-enoyl-CoA + FADH2 (R01279, EC 1.3.8.7). Catalysed by acyl-CoA dehydrogenase: WG74_12910.
2) trans-Hexadec-2-enoyl-CoA <=> (S)-3-Hydroxyhexadecanoyl-CoA. (S)-3-Hydroxyhexadecanoyl-CoA <=> trans-Hexadec-2-enoyl-CoA + H2O (R04738, EC 4.2.1.17). Catalysed by enoyl-CoA hydratase: WG74_04180.
3) (S)-3-Hydroxyhexadecanoyl-CoA <=> 3-Oxopalmitoyl-CoA. (S)-3-Hydroxyhexadecanoyl-CoA + NAD+ <=> 3-Oxopalmitoyl-CoA + NADH + H+ (R04737, EC 1.1.1.35). Catalysed by 3-hydroxyacyl-CoA dehydrogenase: WG74_12960.
4) 3-Oxopalmitoyl-CoA <=> Tetradecanoyl-CoA + Acetyl-CoA. Reaction R03991.
5) Tetradecanoyl-CoA => trans-Tetradec-2-enoyl-CoA. Tetradecanoyl-CoA + FAD <=> trans-Tetradec-2-enoyl-CoA + FADH2 (R03990, EC 1.3.8.7). Catalysed by acyl-CoA dehydrogenase: WG74_12910.
6) trans-Tetradec-2-enoyl-CoA <=> (S)-3-Hydroxytetradecanoyl-CoA. (S)-3-Hydroxytetradecanoyl-CoA <=> trans-Tetradec-2-enoyl-CoA + H2O (R04740, EC 4.2.1.17). Catalysed by enoyl-CoA hydratase: WG74_04180.
7) (S)-3-Hydroxytetradecanoyl-CoA <=> 3-Oxotetradecanoyl-CoA. (S)-3-Hydroxytetradecanoyl-CoA + NAD+ <=> 3-Oxotetradecanoyl-CoA + NADH (R04739, EC 1.1.1.35). Catalysed by 3-hydroxyacyl-CoA dehydrogenase: WG74_12960.
8) 3-Oxotetradecanoyl-CoA <=> Lauroyl-CoA + Acetyl-CoA. Reaction R03858.
9) Lauroyl-CoA => 2-trans-Dodecenoyl-CoA. Lauroyl-CoA + FAD <=> 2-trans-Dodecenoyl-CoA + FADH2 (R03857, EC 1.3.8.7). Catalysed by acyl-CoA dehydrogenase: WG74_12910.
10) 2-trans-Dodecenoyl-CoA <=> (S)-3-Hydroxydodecanoyl-CoA. (S)-3-Hydroxydodecanoyl-CoA <=> 2-trans-Dodecenoyl-CoA + H2O (R04170, EC 4.2.1.17). Catalysed by enoyl-CoA hydratase: WG74_04180.
11) (S)-3-Hydroxydodecanoyl-CoA <=> 3-Oxododecanoyl-CoA. (S)-3-Hydroxydodecanoyl-CoA + NAD+ <=> 3-Oxododecanoyl-CoA + NADH + H+ (R04741, EC 1.1.1.35). Catalysed by 3-hydroxyacyl-CoA dehydrogenase: WG74_12960.
12) 3-Oxododecanoyl-CoA <=> Decanoyl-CoA + Acetyl-CoA. Reaction R04742.
13) Decanoyl-CoA => trans-Dec-2-enoyl-CoA. Decanoyl-CoA + FAD <=> trans-Dec-2-enoyl-CoA + FADH2 (R04754, EC 1.3.8.7). Catalysed by acyl-CoA dehydrogenase: WG74_12910.
14) trans-Dec-2-enoyl-CoA <=> (S)-Hydroxydecanoyl-CoA. (S)-Hydroxydecanoyl-CoA <=> trans-Dec-2-enoyl-CoA + H2O (R04744, EC 4.2.1.17). Catalysed by enoyl-CoA hydratase: WG74_04180.
15) (S)-Hydroxydecanoyl-CoA <=> 3-Oxodecanoyl-CoA. (S)-Hydroxydecanoyl-CoA + NAD+ <=> 3-Oxodecanoyl-CoA + NADH + H+ (R04743, EC 1.1.1.35). Catalysed by 3-hydroxyacyl-CoA dehydrogenase: WG74_12960.
16) 3-Oxodecanoyl-CoA <=> Octanoyl-CoA + Acetyl-CoA. Reaction R03778.
17) Octanoyl-CoA => trans-Oct-2-enoyl-CoA. Octanoyl-CoA + FAD <=> trans-Oct-2-enoyl-CoA + FADH2 (R03777, EC 1.3.8.7). Catalysed by acyl-CoA dehydrogenase: WG74_12910.
18) trans-Oct-2-enoyl-CoA <=> (S)-3-Hydroxyoctanoyl-CoA. (S)-3-Hydroxyoctanoyl-CoA <=> trans-Oct-2-enoyl-CoA + H2O (R04746, EC 4.2.1.17). Catalysed by enoyl-CoA hydratase: WG74_04180.
19) (S)-3-Hydroxyoctanoyl-CoA <=> 3-Oxooctanoyl-CoA. (S)-3-Hydroxyoctanoyl-CoA + NAD+ <=> 3-Oxooctanoyl-CoA + NADH + H+ (R04745, EC 1.1.1.35). Catalysed by 3-hydroxyacyl-CoA dehydrogenase: WG74_12960.
20) 3-Oxooctanoyl-CoA <=> Hexanoyl-CoA + Acetyl-CoA. Reaction R04747.
21) Hexanoyl-CoA => trans-Hex-2-enoyl-CoA. Hexanoyl-CoA + FAD <=> trans-Hex-2-enoyl-CoA + FADH2 (R04751, EC 1.3.8.7). Catalysed by acyl-CoA dehydrogenase: WG74_12910.
22) trans-Hex-2-enoyl-CoA <=> (S)-Hydroxyhexanoyl-CoA. (S)-Hydroxyhexanoyl-CoA <=> trans-Hex-2-enoyl-CoA + H2O (R04749, EC 4.2.1.17). Catalysed by enoyl-CoA hydratase: WG74_04180.
23) (S)-Hydroxyhexanoyl-CoA <=> 3-Oxohexanoyl-CoA. (S)-Hydroxyhexanoyl-CoA + NAD+ <=> 3-Oxohexanoyl-CoA + NADH + H+ (R04748, EC 1.1.1.35). Catalysed by 3-hydroxyacyl-CoA dehydrogenase: WG74_12960.
24) 3-Oxohexanoyl-CoA <=> Butanoyl-CoA + Acetyl-CoA. Reaction R01177.
25) Butanoyl-CoA <=> Crotonoyl-CoA. Butanoyl-CoA + FAD <=> FADH2 + Crotonoyl-CoA (R01175, EC 1.3.8.7). Catalysed by acyl-CoA dehydrogenase: WG74_12910.
26) Crotonoyl-CoA <=> (S)-3-Hydroxybutanoyl-CoA. (S)-3-Hydroxybutanoyl-CoA <=> Crotonoyl-CoA + H2O (R03026, EC 4.2.1.17). Catalysed by enoyl-CoA hydratase: WG74_04180.
27) (S)-3-Hydroxybutanoyl-CoA <=> Acetoacetyl-CoA. (S)-3-Hydroxybutanoyl-CoA + NAD+ <=> Acetoacetyl-CoA + NADH + H+ (R01975, EC 1.1.1.35). Catalysed by 3-hydroxyacyl-CoA dehydrogenase: WG74_12960.
28) Acetoacetyl-CoA <=> Acetyl-CoA. Reaction R00238.

Reaction sequence 2 (genes listed for only part of it):
1) Acetyl-[acyl-carrier protein] + Malonyl-[acyl-carrier protein] => Acetoacetyl-[acp]. Reaction R04355.
2) Acetoacetyl-[acp] => (3R)-3-Hydroxybutanoyl-[acyl-carrier protein]. Reaction R04533.
3) (3R)-3-Hydroxybutanoyl-[acyl-carrier protein] => But-2-enoyl-[acyl-carrier protein]. Reaction R04428.
4) But-2-enoyl-[acyl-carrier protein] => Butyryl-[acp]. Butyryl-[acp] + NAD+ <=> But-2-enoyl-[acyl-carrier protein] + NADH + H+ (R04429, EC 1.3.1.9). Catalysed by enoyl-[acyl-carrier protein] reductase I: WG74_02985. Alternatively: Butyryl-[acp] + NADP+ <=> But-2-enoyl-[acyl-carrier protein] + NADPH + H+ (R04430, EC 1.3.1.10). Catalysed by enoyl-[acyl-carrier protein] reductase I: WG74_02985.
5) Butyryl-[acp] + Malonyl-[acyl-carrier protein] => 3-Oxohexanoyl-[acp]. Reaction R04952.
6) 3-Oxohexanoyl-[acp] => (3R)-3-Hydroxyhexanoyl-[acyl-carrier protein]. Reaction R04953.
7) (3R)-3-Hydroxyhexanoyl-[acyl-carrier protein] => trans-Hex-2-enoyl-[acp]. Reaction R04954.
8) trans-Hex-2-enoyl-[acp] => Hexanoyl-[acp]. Hexanoyl-[acp] + NAD+ <=> trans-Hex-2-enoyl-[acp] + NADH + H+ (R04955, EC 1.3.1.9). Catalysed by enoyl-[acyl-carrier protein] reductase I: WG74_02985. Alternatively: Hexanoyl-[acp] + NADP+ <=> trans-Hex-2-enoyl-[acp] + NADPH + H+ (R04956, EC 1.3.1.10). Catalysed by enoyl-[acyl-carrier protein] reductase I: WG74_02985.
9) Hexanoyl-[acp] + Malonyl-[acyl-carrier protein] => 3-Oxooctanoyl-[acp]. Reaction R04957.
10) 3-Oxooctanoyl-[acp] => (3R)-3-Hydroxyoctanoyl-[acyl-carrier protein]. Reaction R04536.
11) (3R)-3-Hydroxyoctanoyl-[acyl-carrier protein] => trans-Oct-2-enoyl-[acp]. Reaction R04537.
12) trans-Oct-2-enoyl-[acp] => Octanoyl-[acp]. Octanoyl-[acp] + NAD+ <=> trans-Oct-2-enoyl-[acp] + NADH + H+ (R04958, EC 1.3.1.9). Catalysed by enoyl-[acyl-carrier protein] reductase I: WG74_02985. Alternatively: Octanoyl-[acp] + NADP+ <=> trans-Oct-2-enoyl-[acp] + NADPH + H+ (R04959, EC 1.3.1.10). Catalysed by enoyl-[acyl-carrier protein] reductase I: WG74_02985.
13) Octanoyl-[acp] + Malonyl-[acyl-carrier protein] => 3-Oxodecanoyl-[acp]. Reaction R04960.
14) 3-Oxodecanoyl-[acp] => (3R)-3-Hydroxydecanoyl-[acyl-carrier protein]. Reaction R04534.
15) (3R)-3-Hydroxydecanoyl-[acyl-carrier protein] => trans-Dec-2-enoyl-[acp]. Reaction R04535.
16) trans-Dec-2-enoyl-[acp] => Decanoyl-[acp]. Decanoyl-[acp] + NAD+ <=> trans-Dec-2-enoyl-[acp] + NADH + H+ (R04961, EC 1.3.1.9). Catalysed by enoyl-[acyl-carrier protein] reductase I: WG74_02985. Alternatively: Decanoyl-[acp] + NADP+ <=> trans-Dec-2-enoyl-[acp] + NADPH + H+ (R04962, EC 1.3.1.10). Catalysed by enoyl-[acyl-carrier protein] reductase I: WG74_02985.
17) Decanoyl-[acp] + Malonyl-[acyl-carrier protein] => 3-Oxododecanoyl-[acp]. Reaction R04963.
18) 3-Oxododecanoyl-[acp] => (3R)-3-Hydroxydodecanoyl-[acyl-carrier protein]. Reaction R04964.
19) (3R)-3-Hydroxydodecanoyl-[acyl-carrier protein] => trans-Dodec-2-enoyl-[acp]. Reaction R04965.
20) trans-Dodec-2-enoyl-[acp] => Dodecanoyl-[acyl-carrier protein]. Dodecanoyl-[acyl-carrier protein] + NAD+ <=> trans-Dodec-2-enoyl-[acp] + NADH + H+ (R04724, EC 1.3.1.9). Catalysed by enoyl-[acyl-carrier protein] reductase I: WG74_02985. Alternatively: Dodecanoyl-[acyl-carrier protein] + NADP+ <=> trans-Dodec-2-enoyl-[acp] + NADPH + H+ (R04725, EC 1.3.1.10). Catalysed by enoyl-[acyl-carrier protein] reductase I: WG74_02985.
21) Dodecanoyl-[acyl-carrier protein] + Malonyl-[acyl-carrier protein] => 3-Oxotetradecanoyl-[acp]. Reaction R04726.
22) 3-Oxotetradecanoyl-[acp] => (3R)-3-Hydroxytetradecanoyl-[acyl-carrier protein]. Reaction R04566.
23) (3R)-3-Hydroxytetradecanoyl-[acyl-carrier protein] => trans-Tetradec-2-enoyl-[acp]. Reaction R04568.
24) trans-Tetradec-2-enoyl-[acp] => Tetradecanoyl-[acp]. Tetradecanoyl-[acp] + NAD+ <=> trans-Tetradec-2-enoyl-[acp] + NADH + H+ (R04966, EC 1.3.1.9). Catalysed by enoyl-[acyl-carrier protein] reductase I: WG74_02985. Alternatively: Tetradecanoyl-[acp] + NADP+ <=> trans-Tetradec-2-enoyl-[acp] + NADPH + H+ (R04967, EC 1.3.1.10). Catalysed by enoyl-[acyl-carrier protein] reductase I: WG74_02985.
25) Tetradecanoyl-[acp] + Malonyl-[acyl-carrier protein] => 3-Oxohexadecanoyl-[acp]. Reaction R04968.
26) 3-Oxohexadecanoyl-[acp] => (3R)-3-Hydroxypalmitoyl-[acyl-carrier protein]. Reaction R04543.
27) (3R)-3-Hydroxypalmitoyl-[acyl-carrier protein] => trans-Hexadec-2-enoyl-[acp]. Reaction R04544.
28) trans-Hexadec-2-enoyl-[acp] => Hexadecanoyl-[acp]. Hexadecanoyl-[acp] + NAD+ <=> trans-Hexadec-2-enoyl-[acp] + NADH + H+ (R04969, EC 1.3.1.9). Catalysed by enoyl-[acyl-carrier protein] reductase I: WG74_02985. Alternatively: Hexadecanoyl-[acp] + NADP+ <=> trans-Hexadec-2-enoyl-[acp] + NADPH + H+ (R04970, EC 1.3.1.10). Catalysed by enoyl-[acyl-carrier protein] reductase I: WG74_02985.

Further reactions:
* Acetyl-CoA => Malonyl-CoA. ATP + Acetyl-CoA + HCO3- <=> ADP + Orthophosphate + Malonyl-CoA (R00742, EC 6.4.1.2). Catalysed by acetyl-CoA carboxylase, biotin carboxylase subunit: WG74_09190; acetyl-CoA carboxylase carboxyl transferase subunit alpha: WG74_11440; acetyl-CoA carboxylase carboxyl transferase subunit beta: WG74_13720; acetyl-CoA carboxylase biotin carboxyl carrier protein: WG74_09195.
* (2E)-Octadecenoyl-[acp] => Octadecanoyl-[acyl-carrier protein]. (2E)-Octadecenoyl-[acp] + NADH + H+ <=> Octadecanoyl-[acyl-carrier protein] + NAD+ (R07765, EC 1.3.1.9). Catalysed by enoyl-[acyl-carrier protein] reductase I: WG74_02985.

This pathway is Fatty acid metabolism - Citromicrobium sp. JL477.
KEGG pathway cij01212
Class: Pathway map

Modules complete in this genome:
* Fatty acid biosynthesis, elongation (M00083)
* beta-Oxidation (M00087)

Related pathways:
* Citrate cycle (TCA cycle)
